Pathway: Microbial metabolism in diverse environments - Methylobacterium radiodurans (part 1 of 2)
KEGG pathway meti01120
Organism: Methylobacterium radiodurans (Prokaryotes > Bacteria > Alphaproteobacteria > Methylobacterium)
Derived from the reference map by orthology, which does not show that the pathway is active here.
Class: Pathway map

Pentose phosphate pathway (Pentose phosphate cycle) (module M00004, complete in this genome):
(1) beta-D-Glucose 6-phosphate <=> D-Glucono-1,5-lactone 6-phosphate. beta-D-Glucose 6-phosphate + NADP+ <=> D-Glucono-1,5-lactone 6-phosphate + NADPH + H+ (R02736, EC 1.1.1.363, 1.1.1.49). Catalysed by glucose-6-phosphate 1-dehydrogenase: DK427_03090, zwf (DK427_03520). Alternatively: beta-D-Glucose 6-phosphate + NAD+ <=> D-Glucono-1,5-lactone 6-phosphate + NADH + H+ (R10907, EC 1.1.1.363). Catalysed by glucose-6-phosphate 1-dehydrogenase: DK427_03090, zwf.
(2) D-Glucono-1,5-lactone 6-phosphate <=> 6-Phospho-D-gluconate. D-Glucono-1,5-lactone 6-phosphate + H2O <=> 6-Phospho-D-gluconate (R02035, EC 3.1.1.31). Catalysed by 6-phosphogluconolactonase: pgl (DK427_15835).
(3) 6-Phospho-D-gluconate <=> D-Ribulose 5-phosphate. 6-Phospho-D-gluconate + NADP+ <=> D-Ribulose 5-phosphate + CO2 + NADPH + H+ (R01528, EC 1.1.1.44). Catalysed by 6-phosphogluconate dehydrogenase: gnd (DK427_15840). Alternatively: 6-Phospho-D-gluconate + NAD+ <=> D-Ribulose 5-phosphate + CO2 + NADH + H+ (R10221, EC 1.1.1.343). Catalysed by 6-phosphogluconate dehydrogenase: gnd.
(4) D-Ribulose 5-phosphate <=> D-Xylulose 5-phosphate (R01529, EC 5.1.3.1). Catalysed by ribulose-phosphate 3-epimerase: DK427_03415.
(5) From the product of step 3: D-Ribulose 5-phosphate <=> D-Ribose 5-phosphate. D-Ribose 5-phosphate <=> D-Ribulose 5-phosphate (R01056, EC 5.3.1.6). Catalysed by ribose 5-phosphate isomerase A: DK427_10730.
(6) D-Ribose 5-phosphate + D-Xylulose 5-phosphate <=> Sedoheptulose 7-phosphate + D-Glyceraldehyde 3-phosphate. Sedoheptulose 7-phosphate + D-Glyceraldehyde 3-phosphate <=> D-Ribose 5-phosphate + D-Xylulose 5-phosphate (R01641, EC 2.2.1.1). Catalysed by transketolase: tkt (DK427_15850).
(7) Sedoheptulose 7-phosphate + D-Glyceraldehyde 3-phosphate <=> D-Erythrose 4-phosphate + D-Fructose 6-phosphate (R08575, EC 2.2.1.2). Catalysed by transaldolase / glucose-6-phosphate isomerase: tal (DK427_15845).
(8) D-Erythrose 4-phosphate + D-Xylulose 5-phosphate <=> D-Fructose 6-phosphate + D-Glyceraldehyde 3-phosphate. D-Fructose 6-phosphate + D-Glyceraldehyde 3-phosphate <=> D-Erythrose 4-phosphate + D-Xylulose 5-phosphate (R01067, EC 2.2.1.1). Catalysed by transketolase: tkt.
(9) D-Fructose 6-phosphate <=> alpha-D-Glucose 6-phosphate. alpha-D-Glucose 6-phosphate <=> D-Fructose 6-phosphate (R13199, EC 5.3.1.9). Catalysed by transaldolase / glucose-6-phosphate isomerase: tal.
(10) alpha-D-Glucose 6-phosphate <=> beta-D-Glucose 6-phosphate (R02739, EC 5.3.1.9). Catalysed by transaldolase / glucose-6-phosphate isomerase: tal.

Formaldehyde assimilation, serine pathway (module M00346, complete in this genome):
(1) Glycine <=> L-Serine. 5,10-Methylenetetrahydrofolate + Glycine + H2O <=> Tetrahydrofolate + L-Serine (R00945, EC 2.1.2.1). Catalysed by glycine hydroxymethyltransferase: glyA (DK427_04515), glyA (DK427_07370).
(2) L-Serine <=> Hydroxypyruvate. L-Serine + Glyoxylate <=> Hydroxypyruvate + Glycine (R00588, EC 2.6.1.45). Catalysed by alanine-glyoxylate transaminase / serine-glyoxylate transaminase / serine-pyruvate transaminase: DK427_15520.
(3) Hydroxypyruvate <=> D-Glycerate. D-Glycerate + NAD+ <=> Hydroxypyruvate + NADH + H+ (R01388, EC 1.1.1.26, 1.1.1.29, 1.1.1.81). Catalysed by glyoxylate reductase: DK427_07690; glycerate dehydrogenase: DK427_15525; glyoxylate/hydroxypyruvate reductase: DK427_02445.
(4) D-Glycerate <=> 2-Phospho-D-glycerate. D-Glycerate + ATP <=> 2-Phospho-D-glycerate + ADP (R08572, EC 2.7.1.165). Catalysed by glycerate 2-kinase: DK427_04360, DK427_08970, DK427_21155.
(5) 2-Phospho-D-glycerate <=> Phosphoenolpyruvate. 2-Phospho-D-glycerate <=> Phosphoenolpyruvate + H2O (R00658, EC 4.2.1.11). Catalysed by enolase 1/2/3: DK427_04335, DK427_12370.
(6) Phosphoenolpyruvate <=> Oxaloacetate. Orthophosphate + Oxaloacetate <=> H2O + Phosphoenolpyruvate + CO2 (R00345, EC 4.1.1.31). Catalysed by phosphoenolpyruvate carboxylase: DK427_05705, DK427_15550.
(7) Oxaloacetate <=> (S)-Malate. (S)-Malate + NAD+ <=> Oxaloacetate + NADH + H+ (R00342, EC 1.1.1.37). Catalysed by malate dehydrogenase: mdh (DK427_01930).
(8) (S)-Malate <=> L-Malyl-CoA. ATP + (S)-Malate + CoA <=> ADP + Orthophosphate + L-Malyl-CoA (R01256, EC 6.2.1.9). Catalysed by malate-CoA ligase subunit alpha: DK427_15545; malate-CoA ligase subunit beta: DK427_15540.
(9) L-Malyl-CoA <=> Glyoxylate. L-Malyl-CoA <=> Acetyl-CoA + Glyoxylate (R00473, EC 4.1.3.24). Catalysed by malyl-CoA/(S)-citramalyl-CoA lyase: DK427_15555, DK427_17480.
(10) Glyoxylate <=> Glycine. Reaction R00588 (DK427_15520), as in step 2 of module M00346.

Entner-Doudoroff pathway, glucose-6P => glyceraldehyde-3P + pyruvate (module M00008, complete in this genome):
(1) beta-D-Glucose 6-phosphate <=> D-Glucono-1,5-lactone 6-phosphate. Reaction R02736 (DK427_03090, zwf), as in step 1 of module M00004.
(2) D-Glucono-1,5-lactone 6-phosphate <=> 6-Phospho-D-gluconate. Reaction R02035 (pgl), as in step 2 of module M00004.
(3) 6-Phospho-D-gluconate <=> 2-Dehydro-3-deoxy-6-phospho-D-gluconate. 6-Phospho-D-gluconate <=> 2-Dehydro-3-deoxy-6-phospho-D-gluconate + H2O (R02036, EC 4.2.1.12). Catalysed by phosphogluconate dehydratase: DK427_14450.
(4) 2-Dehydro-3-deoxy-6-phospho-D-gluconate <=> D-Glyceraldehyde 3-phosphate + Pyruvate (R05605, EC 4.1.2.14). Catalysed by 2-dehydro-3-deoxyphosphogluconate aldolase / (4S)-4-hydroxy-2-oxoglutarate aldolase: DK427_14445.

Assimilatory sulfate reduction, sulfate => H2S (module M00176, complete in this genome):
(1) Sulfate <=> Adenylyl sulfate. ATP + Sulfate <=> Diphosphate + Adenylyl sulfate (R00529, EC 2.7.7.4). Catalysed by sulfate adenylyltransferase subunit 1: DK427_15730; sulfate adenylyltransferase subunit 2: DK427_15725.
(2) Adenylyl sulfate <=> 3'-Phosphoadenylyl sulfate. ATP + Adenylyl sulfate <=> ADP + 3'-Phosphoadenylyl sulfate (R00509, EC 2.7.1.25). Catalysed by adenylylsulfate kinase: cysC (DK427_13805).
(3) 3'-Phosphoadenylyl sulfate <=> Sulfite. Thioredoxin + 3'-Phosphoadenylyl sulfate <=> Thioredoxin disulfide + Sulfite + Adenosine 3',5'-bisphosphate (R02021, EC 1.8.4.8). Catalysed by phosphoadenosine phosphosulfate reductase: DK427_15720.
(4) Sulfite <=> Hydrogen sulfide. Hydrogen sulfide + 3 NADP+ + 3 H2O <=> Sulfite + 3 NADPH + 3 H+ (R00858, EC 1.8.1.2). Catalysed by sulfite reductase (NADPH) flavoprotein alpha-component: DK427_15710, DK427_15890; sulfite reductase (NADPH) hemoprotein beta-component: DK427_15705.

Assimilatory nitrate reduction, nitrate => ammonia (module M00531, complete in this genome):
(1) Nitrate <=> Nitrite. Nitrite + Acceptor + H2O <=> Nitrate + Reduced acceptor (R00798, EC 1.7.99.-). Catalysed by assimilatory nitrate reductase catalytic subunit: DK427_15895; nitrate reductase (cytochrome): DK427_20385; nitrate reductase (cytochrome), electron transfer subunit: DK427_20390.
(2) Nitrite <=> Ammonia. Ammonia + 2 H2O + 6 Oxidized ferredoxin <=> Nitrite + 6 Reduced ferredoxin + 6 H+ (R00790, EC 1.7.7.1). Catalysed by ferredoxin-nitrite reductase: nirA (DK427_15885). Alternatively: Ammonia + 3 NAD+ + 2 H2O <=> Nitrite + 3 NADH + 3 H+ (R00787, EC 1.7.1.4). Catalysed by nitrite reductase [NAD(P)H] large subunit: DK427_15880. Alternatively: Ammonia + 3 NADP+ + 2 H2O <=> Nitrite + 3 NADPH + 3 H+ (R00789, EC 1.7.1.4). Catalysed by nitrite reductase [NAD(P)H] large subunit: DK427_15880.

CAM (Crassulacean acid metabolism), light (module M00169, complete in this genome):
(1) (S)-Malate <=> Pyruvate + CO2. (S)-Malate + NADP+ <=> Pyruvate + CO2 + NADPH + H+ (R00216, EC 1.1.1.40). Catalysed by malate dehydrogenase (oxaloacetate-decarboxylating)(NADP+): DK427_20520.
(2) Pyruvate <=> Phosphoenolpyruvate. ATP + Pyruvate + Orthophosphate <=> AMP + Phosphoenolpyruvate + Diphosphate (R00206, EC 2.7.9.1). Catalysed by pyruvate, orthophosphate dikinase: DK427_11800.

Ethylmalonyl pathway (module M00373, partly present):
(1) Acetyl-CoA <=> Acetoacetyl-CoA. 2 Acetyl-CoA <=> CoA + Acetoacetyl-CoA (R00238, EC 2.3.1.9). Catalysed by acetyl-CoA C-acetyltransferase: DK427_02330, DK427_05735, DK427_11265, DK427_13055.
(2) Acetoacetyl-CoA <=> (R)-3-Hydroxybutanoyl-CoA. (R)-3-Hydroxybutanoyl-CoA + NADP+ <=> Acetoacetyl-CoA + NADPH + H+ (R01977, EC 1.1.1.36). Catalysed by acetoacetyl-CoA reductase: DK427_05730.
(3) (R)-3-Hydroxybutanoyl-CoA <=> Crotonoyl-CoA. (R)-3-Hydroxybutanoyl-CoA <=> Crotonoyl-CoA + H2O (R03027, EC 4.2.1.55). Catalysed by 3-hydroxybutyryl-CoA dehydratase: DK427_17370.
(4) Crotonoyl-CoA <=> (2S)-Ethylmalonyl-CoA. (2S)-Ethylmalonyl-CoA + NADP+ <=> Crotonoyl-CoA + CO2 + NADPH + H+ (R09291, EC 1.3.1.85). Catalysed by crotonyl-CoA carboxylase/reductase: ccrA (DK427_18535).
(5) (2S)-Ethylmalonyl-CoA <=> (2R)-Ethylmalonyl-CoA (R09979, EC 5.1.99.1). Catalysed by methylmalonyl-CoA/ethylmalonyl-CoA epimerase: mce (DK427_08650).
(6) (2R)-Ethylmalonyl-CoA <=> (2S)-Methylsuccinyl-CoA (R09292, EC 5.4.99.63). Catalysed by ethylmalonyl-CoA mutase: DK427_18530.
(7) (2S)-Methylsuccinyl-CoA <=> 2-Methylfumaryl-CoA. (2S)-Methylsuccinyl-CoA + Electron-transferring flavoprotein <=> 2-Methylfumaryl-CoA + Reduced electron-transferring flavoprotein (R09293, EC 1.3.8.12). Catalysed by (2S)-methylsuccinyl-CoA dehydrogenase: DK427_01745.
(8) 2-Methylfumaryl-CoA <=> L-erythro-3-Methylmalyl-CoA. L-erythro-3-Methylmalyl-CoA <=> 2-Methylfumaryl-CoA + H2O (R05076, EC 4.2.1.148). Catalysed by 2-methylfumaryl-CoA hydratase: DK427_20415.
(9) L-erythro-3-Methylmalyl-CoA <=> Propanoyl-CoA + Glyoxylate. Propanoyl-CoA + Glyoxylate <=> L-erythro-3-Methylmalyl-CoA (R00934, EC 4.1.3.24). Catalysed by malyl-CoA/(S)-citramalyl-CoA lyase: DK427_15555, DK427_17480.
(10) Glyoxylate <=> L-Malyl-CoA. Reaction R00473 (DK427_15555, DK427_17480), as in step 9 of module M00346.
(11) L-Malyl-CoA <=> (S)-Malate. Reaction R10612. No gene is listed for this step.
(12) From the product of step 9: Propanoyl-CoA <=> (S)-Methylmalonyl-CoA. ATP + Propanoyl-CoA + HCO3- <=> ADP + Orthophosphate + (S)-Methylmalonyl-CoA (R01859, EC 6.4.1.3). Catalysed by propionyl-CoA carboxylase alpha subunit: DK427_15340; propionyl-CoA carboxylase beta subunit: DK427_24965.
(13) (S)-Methylmalonyl-CoA <=> (R)-Methylmalonyl-CoA. (R)-Methylmalonyl-CoA <=> (S)-Methylmalonyl-CoA (R02765, EC 5.1.99.1). Catalysed by methylmalonyl-CoA/ethylmalonyl-CoA epimerase: mce.
(14) (R)-Methylmalonyl-CoA <=> Succinyl-CoA (R00833, EC 5.4.99.2). Catalysed by methylmalonyl-CoA mutase: DK427_02600, DK427_15230.

3-Hydroxypropionate bi-cycle (module M00376, partly present):
(1) Acetyl-CoA <=> Malonyl-CoA. ATP + Acetyl-CoA + HCO3- <=> ADP + Orthophosphate + Malonyl-CoA (R00742, EC 6.4.1.2). Catalysed by acetyl-CoA carboxylase, biotin carboxylase subunit: accC (DK427_02565); acetyl-CoA carboxylase carboxyl transferase subunit alpha: DK427_11475; acetyl-CoA carboxylase carboxyl transferase subunit beta: DK427_06260; acetyl-CoA carboxylase biotin carboxyl carrier protein: accB (DK427_02570).
(2) Malonyl-CoA <=> 3-Oxopropanoate. Reaction R00740. No gene is listed for this step.
(3) 3-Oxopropanoate <=> 3-Hydroxypropanoate. Reaction R09289. No gene is listed for this step.
(4) 3-Hydroxypropanoate <=> 3-Hydroxypropionyl-CoA. Reaction R09286. No gene is listed for this step.
(5) 3-Hydroxypropionyl-CoA <=> Propenoyl-CoA. 3-Hydroxypropionyl-CoA <=> Propenoyl-CoA + H2O (R03045, EC 4.2.1.17). Catalysed by enoyl-CoA hydratase: DK427_00840; 3-hydroxyacyl-CoA dehydrogenase / enoyl-CoA hydratase / 3-hydroxybutyryl-CoA epimerase: DK427_11280.
(6) Propenoyl-CoA <=> Propanoyl-CoA. Propanoyl-CoA + NADP+ <=> Propenoyl-CoA + NADPH + H+ (R00919, EC 1.3.1.-). Catalysed by acrylyl-CoA reductase (NADPH): DK427_10630.
(7) Propanoyl-CoA <=> (S)-Methylmalonyl-CoA. Reaction R01859 (DK427_15340, DK427_24965), as in step 12 of module M00373.
(8) (S)-Methylmalonyl-CoA <=> (R)-Methylmalonyl-CoA. Reaction R02765 (mce), as in step 13 of module M00373.
(9) (R)-Methylmalonyl-CoA <=> Succinyl-CoA. Reaction R00833 (DK427_02600, DK427_15230), as in step 14 of module M00373.
(10) Succinyl-CoA <=> Succinate. Reaction R00406. No gene is listed for this step.
(11) Succinate <=> Fumarate. Quinone + Succinate <=> Hydroquinone + Fumarate (R02164, EC 1.3.5.1). Catalysed by succinate dehydrogenase flavoprotein subunit: DK427_15275; succinate dehydrogenase iron-sulfur subunit: DK427_15280; succinate dehydrogenase cytochrome b subunit: sdhC (DK427_15265); succinate dehydrogenase membrane anchor subunit: sdhD (DK427_15270); succinate dehydrogenase flavoprotein subunit: DK427_21085; succinate dehydrogenase iron-sulfur subunit: DK427_21055; succinate dehydrogenase subunit C: DK427_21060; succinate dehydrogenase subunit D: DK427_21070.
(12) Fumarate <=> (S)-Malate. (S)-Malate <=> Fumarate + H2O (R01082, EC 4.2.1.2). Catalysed by fumarate hydratase subunit alpha: DK427_21075; fumarate hydratase, class II: fumC (DK427_03000).
(13) (S)-Malate <=> L-Malyl-CoA. Reaction R00406. No gene is listed for this step.
(14) L-Malyl-CoA <=> Acetyl-CoA + Glyoxylate. Reaction R00473 (DK427_15555, DK427_17480), as in step 9 of module M00346.
(15) From the product of step 6: Propanoyl-CoA <=> L-erythro-3-Methylmalyl-CoA. Reaction R00934 (DK427_15555, DK427_17480), as in step 9 of module M00373.
(16) L-erythro-3-Methylmalyl-CoA <=> 2-Methylfumaryl-CoA. Reaction R05076 (DK427_20415), as in step 8 of module M00373.
(17) 2-Methylfumaryl-CoA <=> 3-Methylfumaryl-CoA. Reaction R09283. No gene is listed for this step.
(18) 3-Methylfumaryl-CoA <=> (3S)-Citramalyl-CoA. 3-Methylfumaryl-CoA + H2O <=> (3S)-Citramalyl-CoA (R09282, EC 4.2.1.153). Catalysed by 3-methylfumaryl-CoA hydratase: DK427_09375.
(19) (3S)-Citramalyl-CoA <=> Acetyl-CoA + Pyruvate (R00237, EC 4.1.3.25). Catalysed by malyl-CoA/(S)-citramalyl-CoA lyase: DK427_15555, DK427_17480.

Reductive pentose phosphate cycle (Calvin cycle) (module M00165, partly present):
(1) CO2 + D-Ribulose 1,5-bisphosphate <=> 3-Phospho-D-glycerate. Reaction R00024. No gene is listed for this step.
(2) 3-Phospho-D-glycerate <=> 3-Phospho-D-glyceroyl phosphate. ATP + 3-Phospho-D-glycerate <=> ADP + 3-Phospho-D-glyceroyl phosphate (R01512, EC 2.7.2.3). Catalysed by phosphoglycerate kinase: pgk (DK427_01320).
(3) 3-Phospho-D-glyceroyl phosphate <=> D-Glyceraldehyde 3-phosphate. D-Glyceraldehyde 3-phosphate + Orthophosphate + NAD+ <=> 3-Phospho-D-glyceroyl phosphate + NADH + H+ (R01061, EC 1.2.1.12). Catalysed by glyceraldehyde 3-phosphate dehydrogenase (phosphorylating): gap (DK427_01330).
(4) D-Glyceraldehyde 3-phosphate <=> Glycerone phosphate (R01015, EC 5.3.1.1). Catalysed by triosephosphate isomerase (TIM): DK427_04005.
(5) D-Glyceraldehyde 3-phosphate + Glycerone phosphate <=> D-Fructose 1,6-bisphosphate. D-Fructose 1,6-bisphosphate <=> Glycerone phosphate + D-Glyceraldehyde 3-phosphate (R01068, EC 4.1.2.13). Catalysed by fructose-bisphosphate aldolase, class II: DK427_01315.
(6) D-Fructose 1,6-bisphosphate <=> D-Fructose 6-phosphate. D-Fructose 1,6-bisphosphate + H2O <=> D-Fructose 6-phosphate + Orthophosphate (R00762, EC 3.1.3.11). Catalysed by fructose-1,6-bisphosphatase I: DK427_03425; fructose-1,6-bisphosphatase II / sedoheptulose-1,7-bisphosphatase: glpX (DK427_18915).
(7) D-Fructose 6-phosphate + D-Glyceraldehyde 3-phosphate <=> D-Erythrose 4-phosphate + D-Xylulose 5-phosphate. Reaction R01067 (tkt), as in step 8 of module M00004.
(8) D-Erythrose 4-phosphate + Glycerone phosphate <=> Sedoheptulose 1,7-bisphosphate. Sedoheptulose 1,7-bisphosphate <=> Glycerone phosphate + D-Erythrose 4-phosphate (R01829, EC 4.1.2.13). Catalysed by fructose-bisphosphate aldolase, class II: DK427_01315.
(9) From the product of step 7: D-Erythrose 4-phosphate + D-Fructose 6-phosphate <=> Sedoheptulose 7-phosphate + D-Glyceraldehyde 3-phosphate. Reaction R08575 (tal), as in step 7 of module M00004.
(10) From the product of step 8: Sedoheptulose 1,7-bisphosphate <=> Sedoheptulose 7-phosphate. Sedoheptulose 1,7-bisphosphate + H2O <=> Sedoheptulose 7-phosphate + Orthophosphate (R01845, EC 3.1.3.11, 3.1.3.37). Catalysed by fructose-1,6-bisphosphatase II / sedoheptulose-1,7-bisphosphatase: glpX.
(11) Sedoheptulose 7-phosphate + D-Glyceraldehyde 3-phosphate <=> D-Ribose 5-phosphate + D-Xylulose 5-phosphate. Reaction R01641 (tkt), as in step 6 of module M00004.
(12) D-Ribose 5-phosphate <=> D-Ribulose 5-phosphate. Reaction R01056 (DK427_10730), as in step 5 of module M00004.
(13) From the product of step 11: D-Xylulose 5-phosphate <=> D-Ribulose 5-phosphate. Reaction R01529 (DK427_03415), as in step 4 of module M00004.
(14) D-Ribulose 5-phosphate <=> D-Ribulose 1,5-bisphosphate. ATP + D-Ribulose 5-phosphate <=> ADP + D-Ribulose 1,5-bisphosphate (R01523, EC 2.7.1.19). Catalysed by phosphoribulokinase: DK427_03420.

Reductive citrate cycle (Arnon-Buchanan cycle) (module M00173, partly present):
(1) Acetyl-CoA <=> Pyruvate. Reaction R01196 or R10866. No gene is listed for this step.
(2) Pyruvate <=> Phosphoenolpyruvate. Reaction R00206 (DK427_11800), as in step 2 of module M00169.
(3) Phosphoenolpyruvate <=> Oxaloacetate. Reaction R00345 (DK427_05705, DK427_15550), as in step 6 of module M00346.
(4) Oxaloacetate <=> (S)-Malate. Reaction R00342 (mdh), as in step 7 of module M00346.
(5) (S)-Malate <=> Fumarate. Reaction R01082 (DK427_21075, fumC), as in step 12 of module M00376.
(6) Fumarate <=> Succinate. Reaction R02164 (DK427_15275, DK427_15280, sdhC, sdhD, DK427_21085, DK427_21055, DK427_21060, DK427_21070), as in step 11 of module M00376.
(7) Succinate <=> Succinyl-CoA. ATP + Succinate + CoA <=> ADP + Orthophosphate + Succinyl-CoA (R00405, EC 6.2.1.5). Catalysed by succinyl-CoA synthetase alpha subunit: DK427_01940; succinyl-CoA synthetase beta subunit: DK427_01935.
(8) Succinyl-CoA <=> 2-Oxoglutarate. Reaction R01197. No gene is listed for this step.
(9) 2-Oxoglutarate <=> Isocitrate. Isocitrate + NADP+ <=> 2-Oxoglutarate + CO2 + NADPH + H+ (R00267, EC 1.1.1.42). Catalysed by isocitrate dehydrogenase: DK427_02260.
(10) Isocitrate <=> cis-Aconitate. Isocitrate <=> cis-Aconitate + H2O (R01900, EC 4.2.1.3). Catalysed by aconitate hydratase: acnA (DK427_18525).
(11) cis-Aconitate <=> Citrate. Citrate <=> cis-Aconitate + H2O (R01325, EC 4.2.1.3). Catalysed by aconitate hydratase: acnA.
(12) Citrate <=> (3S)-Citryl-CoA. Reaction R01322. No gene is listed for this step.
(13) (3S)-Citryl-CoA <=> Oxaloacetate + Acetyl-CoA. Reaction R00354. No gene is listed for this step.

Methylcitrate cycle (module M00982, partly present):
(1) Oxaloacetate + Propanoyl-CoA <=> 2-Methylcitrate. Reaction R00931. No gene is listed for this step.
(2) 2-Methylcitrate <=> 2-Methyl-trans-aconitate. Reaction R11263. No gene is listed for this step.
(3) 2-Methyl-trans-aconitate <=> (Z)-But-2-ene-1,2,3-tricarboxylate. Reaction R11264. No gene is listed for this step.
(4) (Z)-But-2-ene-1,2,3-tricarboxylate <=> (2S,3R)-3-Hydroxybutane-1,2,3-tricarboxylate. (2S,3R)-3-Hydroxybutane-1,2,3-tricarboxylate <=> (Z)-But-2-ene-1,2,3-tricarboxylate + H2O (R04425, EC 4.2.1.99). Catalysed by aconitate hydratase A / 2-methylisocitrate dehydratase: acnA.
(5) (2S,3R)-3-Hydroxybutane-1,2,3-tricarboxylate <=> Succinate. Reaction R00409. No gene is listed for this step.
(6) Succinate <=> Fumarate. Reaction R02164 (DK427_15275, DK427_15280, sdhC, sdhD, DK427_21085, DK427_21055, DK427_21060, DK427_21070), as in step 11 of module M00376.
(7) Fumarate <=> (S)-Malate. Reaction R01082 (DK427_21075, fumC), as in step 12 of module M00376.
(8) (S)-Malate <=> Oxaloacetate. Reaction R00342 (mdh), as in step 7 of module M00346. Alternatively: (S)-Malate + Quinone <=> Oxaloacetate + Hydroquinone (R00361, EC 1.1.5.4). Catalysed by malate dehydrogenase (quinone): mqo (DK427_19275).

Dimethylsulfoniopropionate (DMSP) degradation, demethylation pathway, DMSP => methanethiol (module M00990, partly present):
(1) S,S-Dimethyl-beta-propiothetin <=> 3-(Methylthio)propanoate. Reaction R10333. No gene is listed for this step.
(2) 3-(Methylthio)propanoate <=> 3-(Methylthio)propanoyl-CoA. ATP + 3-(Methylthio)propanoate + CoA <=> AMP + Diphosphate + 3-(Methylthio)propanoyl-CoA (R10820, EC 6.2.1.44). Catalysed by 3-(methylthio)propionyl---CoA ligase: DK427_17595.
(3) 3-(Methylthio)propanoyl-CoA <=> 3-(Methylthio)acryloyl-CoA. 3-(Methylthio)propanoyl-CoA + Acceptor <=> 3-(Methylthio)acryloyl-CoA + Reduced acceptor (R11130, EC 1.3.99.41). Catalysed by 3-(methylsulfanyl)propanoyl-CoA dehydrogenase: DK427_10660, DK427_11260.
(4) 3-(Methylthio)acryloyl-CoA <=> Methanethiol + Acetaldehyde. Reaction R10936. No gene is listed for this step.

Further reactions:
- Crotonoyl-CoA <=> (S)-3-Hydroxybutanoyl-CoA. (S)-3-Hydroxybutanoyl-CoA <=> Crotonoyl-CoA + H2O (R03026, EC 4.2.1.17). Catalysed by enoyl-CoA hydratase: DK427_00840; 3-hydroxyacyl-CoA dehydrogenase / enoyl-CoA hydratase / 3-hydroxybutyryl-CoA epimerase: DK427_11280.
- (S)-3-Hydroxybutanoyl-CoA <=> Acetoacetyl-CoA. (S)-3-Hydroxybutanoyl-CoA + NAD+ <=> Acetoacetyl-CoA + NADH + H+ (R01975, EC 1.1.1.35). Catalysed by 3-hydroxyacyl-CoA dehydrogenase / enoyl-CoA hydratase / 3-hydroxybutyryl-CoA epimerase: DK427_11280; 3-hydroxyacyl-CoA dehydrogenase: DK427_02335.
- 2-Hydroxymuconate <=> gamma-Oxalocrotonate (R03966, EC 5.3.2.6). Catalysed by 4-oxalocrotonate tautomerase: DK427_21395.
- 2-Hydroxy-5-methyl-cis,cis-muconate <=> 2-Oxo-5-methyl-cis-muconate (R05389, EC 5.3.2.6). Catalysed by 4-oxalocrotonate tautomerase: DK427_21395.
- Oxaloacetate + Acetyl-CoA <=> Citrate. Citrate + CoA <=> Acetyl-CoA + H2O + Oxaloacetate (R00351, EC 2.3.3.1). Catalysed by citrate synthase: gltA (DK427_05615).
- Isocitrate <=> Oxalosuccinate. Isocitrate + NADP+ <=> Oxalosuccinate + NADPH + H+ (R01899, EC 1.1.1.42). Catalysed by isocitrate dehydrogenase: DK427_02260.
- Oxalosuccinate <=> 2-Oxoglutarate. Oxalosuccinate <=> 2-Oxoglutarate + CO2 (R00268, EC 1.1.1.42). Catalysed by isocitrate dehydrogenase: DK427_02260.
- 2-Oxoglutarate <=> L-Glutamate. L-Glutamate + NADP+ + H2O <=> 2-Oxoglutarate + Ammonia + NADPH + H+ (R00248, EC 1.4.1.13, 1.4.1.4). Catalysed by glutamate dehydrogenase (NADP+): DK427_04645; glutamate synthase (NADPH) large chain: DK427_25215; glutamate synthase (NADPH) small chain: gltD (DK427_25210).
- 5-Oxopentanoate <=> Glutarate. 5-Oxopentanoate + NAD+ + H2O <=> Glutarate + NADH + H+ (R02401, EC 1.2.1.20). Catalysed by succinate-semialdehyde dehydrogenase / glutarate-semialdehyde dehydrogenase: DK427_13160, DK427_23505.
- Glutaryl-CoA <=> Crotonoyl-CoA. Glutaryl-CoA + Electron-transferring flavoprotein <=> Crotonoyl-CoA + Reduced electron-transferring flavoprotein + CO2 (R02488, EC 1.3.8.6). Catalysed by glutaryl-CoA dehydrogenase: DK427_02315.
- (R)-2-Hydroxyglutarate <=> 2-Oxoglutarate (R13036, EC 1.1.-.-). Catalysed by (R)-2-hydroxyglutarate dehydrogenase: DK427_02270.
- trans-Cinnamate <=> cis-3-(3-Carboxyethenyl)-3,5-cyclohexadiene-1,2-diol. trans-Cinnamate + Oxygen + NADH + H+ <=> cis-3-(3-Carboxyethenyl)-3,5-cyclohexadiene-1,2-diol + NAD+ (R06783, EC 1.14.12.19). Catalysed by 3-phenylpropionate/trans-cinnamate dioxygenase ferredoxin reductase component: DK427_03435.
- trans-3-Hydroxycinnamate <=> trans-2,3-Dihydroxycinnamate. trans-3-Hydroxycinnamate + Oxygen + NADH + H+ <=> trans-2,3-Dihydroxycinnamate + H2O + NAD+ (R06787, EC 1.14.13.127). Catalysed by 3-(3-hydroxy-phenyl)propionate hydroxylase: DK427_09040.
- 5-Carboxy-2-pentenoyl-CoA <=> (3S)-3-Hydroxyadipyl-CoA. 5-Carboxy-2-pentenoyl-CoA + H2O <=> (3S)-3-Hydroxyadipyl-CoA (R06942, EC 4.2.1.17). Catalysed by enoyl-CoA hydratase: DK427_00840; 3-hydroxyacyl-CoA dehydrogenase / enoyl-CoA hydratase / 3-hydroxybutyryl-CoA epimerase: DK427_11280.
- (3S)-3-Hydroxyadipyl-CoA <=> 3-Oxoadipyl-CoA. (3S)-3-Hydroxyadipyl-CoA + NAD+ <=> 3-Oxoadipyl-CoA + NADH + H+ (R06941, EC 1.1.1.157, 1.1.1.35). Catalysed by 3-hydroxybutyryl-CoA dehydrogenase: DK427_11770; 3-hydroxyacyl-CoA dehydrogenase / enoyl-CoA hydratase / 3-hydroxybutyryl-CoA epimerase: DK427_11280.
- CO2 <=> Formylmethanofuran. Formylmethanofuran + 2 Oxidized ferredoxin + H2O <=> Methanofuran + 2 Reduced ferredoxin + CO2 + 2 H+ (R03015, EC 1.2.7.12). Catalysed by formylmethanofuran dehydrogenase subunit A: DK427_18420; formylmethanofuran dehydrogenase subunit B: DK427_18425; formylmethanofuran dehydrogenase subunit C: DK427_18410.
- Formylmethanofuran <=> 5-Formyl-5,6,7,8-tetrahydromethanopterin. Formylmethanofuran + 5,6,7,8-Tetrahydromethanopterin <=> Methanofuran + 5-Formyl-5,6,7,8-tetrahydromethanopterin (R03390, EC 2.3.1.101). Catalysed by formylmethanofuran--tetrahydromethanopterin N-formyltransferase: fhcD (DK427_18415).
- 5-Formyl-5,6,7,8-tetrahydromethanopterin <=> 5,10-Methenyltetrahydromethanopterin. 5,10-Methenyltetrahydromethanopterin + H2O <=> 5-Formyl-5,6,7,8-tetrahydromethanopterin + H+ (R03464, EC 3.5.4.27). Catalysed by methenyltetrahydromethanopterin cyclohydrolase: DK427_18445.
- Acetate <=> Acetyl phosphate. ATP + Acetate <=> ADP + Acetyl phosphate (R00315, EC 2.7.2.1). Catalysed by acetate kinase: DK427_11900.
- Acetate <=> Acetyl-CoA. ATP + Acetate + CoA <=> AMP + Diphosphate + Acetyl-CoA (R00235, EC 6.2.1.1). Catalysed by acetyl-CoA synthetase: DK427_00845, acs (DK427_14770).
- Formate + Tetrahydrofolate <=> 10-Formyltetrahydrofolate. Tetrahydrofolate + Formate + ATP <=> ADP + Orthophosphate + 10-Formyltetrahydrofolate (R00943, EC 6.3.4.3). Catalysed by formate--tetrahydrofolate ligase: DK427_03365.
- 5,10-Methenyltetrahydrofolate <=> 5,10-Methylenetetrahydrofolate. 5,10-Methylenetetrahydrofolate + NADP+ <=> 5,10-Methenyltetrahydrofolate + NADPH (R01220, EC 1.5.1.5). Catalysed by methylenetetrahydrofolate/methylenetetrahydromethanopterin dehydrogenase (NADP+): DK427_15530.
- 5,10-Methylenetetrahydrofolate <=> 5-Methyltetrahydrofolate. 5-Methyltetrahydrofolate + NAD+ <=> 5,10-Methylenetetrahydrofolate + NADH + H+ (R07168, EC 1.5.1.54). Catalysed by methylenetetrahydrofolate reductase (NADH): metF (DK427_23330).
- Maleamate <=> Maleic acid. Maleic acid + Ammonia <=> Maleamate + H2O (R03540, EC 3.5.1.107). Catalysed by maleamate amidohydrolase: DK427_04495.
- Maleic acid <=> Fumarate (R01087, EC 5.2.1.1). Catalysed by maleate isomerase: DK427_05135.
- (2R)-3-Sulfolactate <=> 3-Sulfopyruvate. (2R)-3-Sulfolactate + NAD+ <=> 3-Sulfopyruvate + NADH + H+ (R07136, EC 1.1.1.37). Catalysed by malate dehydrogenase: mdh.
- L-Aspartate <=> 4-Phospho-L-aspartate. ATP + L-Aspartate <=> ADP + 4-Phospho-L-aspartate (R00480, EC 2.7.2.4). Catalysed by aspartate kinase: DK427_06205.
- 4-Phospho-L-aspartate <=> L-Aspartate 4-semialdehyde. L-Aspartate 4-semialdehyde + Orthophosphate + NADP+ <=> 4-Phospho-L-aspartate + NADPH + H+ (R02291, EC 1.2.1.11). Catalysed by aspartate-semialdehyde dehydrogenase: DK427_12570.
- 3-Oxopropanoate <=> Acetyl-CoA. 3-Oxopropanoate + CoA + NAD+ <=> Acetyl-CoA + CO2 + NADH + H+ (R00705, EC 1.2.1.18, 1.2.1.27). Catalysed by malonate-semialdehyde dehydrogenase (acetylating) / methylmalonate-semialdehyde dehydrogenase: mmsA (DK427_00820).
- 3-Oxopropanoate <=> Acetyl-CoA. 3-Oxopropanoate + CoA + NADP+ <=> Acetyl-CoA + CO2 + NADPH + H+ (R00706, EC 1.2.1.18). Catalysed by malonate-semialdehyde dehydrogenase (acetylating) / methylmalonate-semialdehyde dehydrogenase: mmsA.
- Oxaloacetate <=> Phosphoenolpyruvate. ATP + Oxaloacetate <=> ADP + Phosphoenolpyruvate + CO2 (R00341, EC 4.1.1.49). Catalysed by phosphoenolpyruvate carboxykinase (ATP): DK427_16305.
- Methanol <=> Formaldehyde. Methanol + 2 Ferricytochrome cL <=> Formaldehyde + 2 Ferrocytochrome cL + 2 H+ (R01146, EC 1.1.2.10, 1.1.2.7). Catalysed by methanol dehydrogenase (cytochrome c) subunit 1: DK427_25670; methanol dehydrogenase (cytochrome c) subunit 2: DK427_25655; lanthanide-dependent methanol dehydrogenase: DK427_20455.
- Thiosulfate <=> Sulfate. Thiosulfate + 5 H2O + 8 Ferricytochrome c <=> 2 Sulfate + 8 Ferrocytochrome c + 10 H+ (R10151). Catalysed by L-cysteine S-thiosulfotransferase: soxA (DK427_24295); L-cysteine S-thiosulfotransferase: soxX (DK427_24280); sulfane dehydrogenase subunit SoxC: soxC (DK427_08865); sulfur-oxidizing protein SoxY: DK427_04715, DK427_12115, DK427_24285; sulfur-oxidizing protein SoxZ: DK427_24290; S-disulfanyl-L-cysteine oxidoreductase SoxD: DK427_08860.
- Anthranilate <=> Catechol. Anthranilate + Oxygen + NADH + H+ <=> Catechol + Ammonia + CO2 + NAD+ (R00823, EC 1.14.12.1). Catalysed by anthranilate 1,2-dioxygenase ferredoxin component: DK427_23780.
- Anthranilate <=> Catechol. Anthranilate + Oxygen + NADPH + H+ <=> Catechol + Ammonia + CO2 + NADP+ (R00825, EC 1.14.12.1). Catalysed by anthranilate 1,2-dioxygenase ferredoxin component: DK427_23780.
- Hydrogen sulfide <=> Sulfur. Hydrogen sulfide + 2 Ferricytochrome c <=> Sulfur + 2 Ferrocytochrome c + 2 H+ (R09499, EC 1.8.2.3). Catalysed by sulfide dehydrogenase [flavocytochrome c] flavoprotein chain: DK427_24275; cytochrome subunit of sulfide dehydrogenase: DK427_24270.
- Acetaldehyde <=> Acetate. Acetaldehyde + NADP+ + H2O <=> Acetate + NADPH + H+ (R00711, EC 1.2.1.-). Catalysed by aldehyde dehydrogenase: DK427_01295.
- Glycolate <=> Glyoxylate. Glycolate + NADP+ <=> Glyoxylate + NADPH + H+ (R00465, EC 1.1.1.79). Catalysed by glyoxylate/hydroxypyruvate reductase: DK427_02445.
- Glycolate <=> Glyoxylate. Glycolate + Oxygen <=> Glyoxylate + Hydrogen peroxide (R00475, EC 1.1.3.15). Catalysed by glycolate dehydrogenase FAD-linked subunit: DK427_00980; glycolate dehydrogenase FAD-binding subunit: DK427_06770; glycolate dehydrogenase iron-sulfur subunit: DK427_06765.
- Glycolate <=> Glyoxylate. Glycolate + Acceptor <=> Glyoxylate + Reduced acceptor (R00476, EC 1.1.99.14). Catalysed by glycolate dehydrogenase FAD-linked subunit: DK427_00980; glycolate dehydrogenase FAD-binding subunit: DK427_06770; glycolate dehydrogenase iron-sulfur subunit: DK427_06765.
- Glycolate <=> Glyoxylate. Glycolate + NAD+ <=> Glyoxylate + NADH + H+ (R00717, EC 1.1.1.26, 1.1.1.29). Catalysed by glyoxylate reductase: DK427_07690; glycerate dehydrogenase: DK427_15525.
- (S)-Malate <=> Glyoxylate. (S)-Malate + CoA <=> Acetyl-CoA + H2O + Glyoxylate (R00472, EC 2.3.3.9). Catalysed by malate synthase: DK427_01380, DK427_04435.
- Pyruvate <=> Phosphoenolpyruvate. ATP + Pyruvate <=> ADP + Phosphoenolpyruvate (R00200, EC 2.7.1.40). Catalysed by pyruvate kinase: pyk (DK427_04355), pyk (DK427_08975), pyk (DK427_24575).
- Pyruvate <=> Acetyl-CoA. Pyruvate + CoA + NAD+ <=> Acetyl-CoA + CO2 + NADH + H+ (R00209, EC 1.2.1.104). Catalysed by pyruvate dehydrogenase E1 component subunit alpha: pdhA (DK427_12385); pyruvate dehydrogenase E1 component subunit beta: DK427_12390; pyruvate dehydrogenase E1 component: aceE (DK427_04350), DK427_19250; dihydrolipoyl dehydrogenase: DK427_01965, lpdA (DK427_04340), lpdA (DK427_12410), DK427_12520; pyruvate dehydrogenase E2 component (dihydrolipoyllysine-residue acetyltransferase): aceF (DK427_04345), DK427_12405.
